De Novo Triacylglycerol Biosynthesis TG(16:0/18:2(9Z,12Z)/20:3(5Z,8Z,11Z)) (SMP0089261, PW090281)

Organism: Rattus norvegicus
Category: Metabolic

Reactions and transport:
1. NADH + Dihydroxyacetone phosphate + Hydrogen Ion => NAD + Glycerol 3-phosphate; enzyme: Glycerol-3-phosphate dehydrogenase [NAD(+)], cytoplasmic (Gpd1l)
2. Palmityl-CoA + Glycerol 3-phosphate => Coenzyme A + LPA(16:0/0:0); enzyme: Glycerol-3-phosphate acyltransferase 2, mitochondrial (Gpat2)
3. Transport: LPA(16:0/0:0) [Mitochondrial Outer Membrane] => LPA(16:0/0:0) [Endoplasmic Reticulum Membrane]
4. Linoleoyl-CoA + LPA(16:0/0:0) => Coenzyme A + PA(16:0/18:2(9Z,12Z)); enzyme: 1-acylglycerol-3-phosphate O-acyltransferase 1
5. Water + PA(16:0/18:2(9Z,12Z)) => DG(16:0/18:2(9Z,12Z)/0:0) + Phosphate; enzyme: Lipin 2
6. DG(16:0/18:2(9Z,12Z)/0:0) + Meadoyl-CoA => Coenzyme A + TG(16:0/18:2(9Z,12Z)/20:3(5Z,8Z,11Z)); enzyme: Diacylglycerol O-acyltransferase (Dgat1)

Linked pathways:
Glycolysis via Dihydroxyacetone phosphate

Proteins:
Glycerol-3-phosphate dehydrogenase [NAD(+)] (Gpd1l, D3ZAP9); Glycerol-3-phosphate acyltransferase 2, mitochondrial (Gpat2, D3ZI76); 1-acylglycerol-3-phosphate O-acyltransferase 1; Lipin 2; Diacylglycerol O-acyltransferase 1 (Dgat1, Q9ERM3)

Metabolites:
Coenzyme A; DG(16:0/18:2(9Z,12Z)/0:0); Dihydroxyacetone phosphate; Glycerol 3-phosphate; Hydrogen Ion; LPA(16:0/0:0); Linoleoyl-CoA; Meadoyl-CoA; NAD; NADH; PA(16:0/18:2(9Z,12Z)); Palmityl-CoA; Phosphate; TG(16:0/18:2(9Z,12Z)/20:3(5Z,8Z,11Z)); Water

Summary:
A triglyceride (TG, triacylglycerol, TAG, or triacylglyceride) is an ester derived from glycerol and three fatty acids. Triglycerides are the main constituents of body fat in humans and other animals, as well as vegetable fat. They are also present in the blood to enable the bidirectional transference of adipose fat and blood glucose from the liver, and are a major component of human skin oils (Wikipedia). De novo biosynthesis of triglycerides is also known as the phosphatidic acid pathway, and it is mainly associated with the liver and adipose tissue. All membrane-localized enzymes are coloured dark green in the image. First, dihydroxyacetone phosphate (or glycerone phosphate) from glycolysis is used by the cytosolic enzyme glycerol-3-phosphate dehydrogenase [NAD(+)] to synthesize sn-glycerol 3-phosphate. Second, the mitochondrial outer membrane enzyme glycerol-3-phosphate acyltransferase esterifies an acyl-group to the sn-1 position of sn-glycerol 3-phosphate to form 1-acyl-sn-glycerol 3-phosphate (lysophosphatidic acid or LPA). The next three steps are localized to the endoplasmic reticulum membrane. The enzyme 1-acyl-sn-glycerol-3-phosphate acyltransferase converts LPA into phosphatidic acid (1,2-diacyl-sn-glycerol 3-phosphate) by esterifying an acyl-group to the sn-2 position of the glycerol backbone. Next, magnesium-dependent phosphatidate phosphatase catalyzes the conversion of phosphatidic acid into diacylglycerol. Last, the enzyme diacylglycerol O-acyltransferase synthesizes triacylglycerol from diacylglycerol and a fatty acyl-CoA.